90062.4 (emmamglass/PATHGENN): Glycine, serine and threonine metabolism
Organism: Leptospira interrogans serovar Icterohaemorrhagiae
19 reactions and 26 genes.
The model file names no subsystems; reactions are grouped by the subsystem or pathway that their identifiers have in BiGG, VMH, KEGG or MetaCyc, so a group may be only a fragment of its pathway.
Gene identifiers with a prefix, such as lil:LA_1629, appear to be sequence matches in KEGG and can belong to other species.

1. Phosphoglycerate Dehydrogenase (rxn31801_c), EC 1.1.1.95
   NAD + 3-Phosphoglycerate <-> 3-Phosphonooxypyruvate + NADH + H+  (cytosol)
   Genes: lil:LA_1629 or fat:DVK85_06060 or lic:LIC_11992

2. 3Php Transaminase (rxn20630_c), EC 2.6.1.52
   phosphoserine + 2-Oxoglutarate <-> L-Glutamate + 3-Phosphonooxypyruvate  (cytosol)
   Genes: lil:LA_0366

3. Aminoacetone:Oxygen Oxidoreductase(Deaminating) (rxn33386_c), EC 1.4.3.21, 1.4.3.4
   Aminoacetone + H2O + O2 -> 2-Oxopropanal + NH3 + H2O2  (cytosol)
   Genes: cthe:Chro_2389 or grs:C7S20_17155

4. Homoserine Dehydrogenase (rxn27933_c), EC 1.1.1.3
   L-Homoserine + NAD <-> NADH + H+ + L-Aspartate4-semialdehyde  (cytosol)
   Genes: lis:LIL_10578

5. Aspartate-Semialdehyde Dehydrogenase (rxn33374_c), EC 1.2.1.11
   4-Phospho-L-aspartate + NADPH + H+ <-> L-Aspartate4-semialdehyde + NADP + Phosphate  (cytosol)
   Genes: lic:LIC_20266 or kci:CKCE_0405

6. Homoserine Dehydrogenase (rxn27932_c), EC 1.1.1.3
   NADP + L-Homoserine <-> NADPH + H+ + L-Aspartate4-semialdehyde  (cytosol)
   Genes: lis:LIL_10578

7. ATP:L-homoserine O-phosphotransferase (rxn38153_c), EC 2.7.1.39
   ATP + L-Homoserine -> ADP + H+ + O-Phospho-L-homoserine  (cytosol)
   Genes: lil:LA_2134

8. O-Phospho-L-homoserine phospho-lyase (adding water) (rxn31088_c), EC 4.2.3.1, 4.2.99.2
   O-Phospho-L-homoserine + H2O -> L-Threonine + Phosphate  (cytosol)
   Genes: camp:CFT03427_1061 or lil:LA_3747

9. R09800 (rxn16641_c), EC 3.5.4.44
   Ectoine + H2O <-> (2S)-2-acetamido-4-aminobutanoate  (cytosol)
   Genes: htq:FRZ44_08400

10. Aspartate Kinase (rxn27724_c), EC 2.7.2.4
   ATP + L-Aspartate <-> ADP + 4-Phospho-L-aspartate  (cytosol)
   Genes: lil:LA_0693

11. choline,reduced-ferredoxin:oxygen oxidoreductase (rxn32749_c), EC 1.14.15.7
   O2 + 2 H+ + Choline + 2 Reducedferredoxin <-> Betaine aldehyde + 2 H2O + 2 Oxidizedferredoxin  (cytosol)
   Genes: lie:LIF_A0904

12. L-O-Phosphoserine phosphohydrolase (rxn30983_c), EC 3.1.3.3
   H2O + phosphoserine -> Phosphate + L-Serine  (cytosol)
   Genes: lil:LA_2145

13. 5,10-Methylenetetrahydrofolate:glycine hydroxymethyltransferase (rxn38130_c), EC 2.1.2.1
   L-Serine + Tetrahydrofolate <-> H2O + Glycine + 5-10-Methylenetetrahydrofolate  (cytosol)
   Genes: lil:LA_1409

14. Glycine-Cleavage Complex (Lipoylprotein), Mitochondrial (rxn30384_c), EC 1.4.4.2
   Glycine + H+ + Lipoylprotein <-> S-Aminomethyldihydrolipoylprotein + CO2  (cytosol)
   Genes: lis:LIL_10310

15. S-Aminomethyldihydrolipoylprotein:(6S)-Tetrahydrofolate Aminomethyltransferase (Ammonia-Forming) (rxn06600_c), EC 2.1.2.10
   Tetrahydrofolate + S-Aminomethyldihydrolipoylprotein <-> NH3 + 5-10-Methylenetetrahydrofolate + Dihydrolipolprotein  (cytosol)
   Genes: lil:LA_0362

16. dihydrolipoylprotein:NAD+ oxidoreductase (rxn30386_c), EC 1.8.1.4
   Dihydrolipolprotein + NAD <-> Lipoylprotein + NADH + H+  (cytosol)
   Genes: lil:LA_2886 or lis:LIL_11147 or lil:LA_2115

17. Cdp-Diacylglycerol:L-Serine 3-Phosphatidyltransferase (rxn06044_c), EC 2.7.8.8
   L-Serine + CDP-diacylglycerol <-> CMP + H+ + ps_BS  (cytosol)
   Genes: lil:LA_1451

18. Tryptophan Synthase (rxn33994_c), EC 4.2.1.20
   L-Serine + Indoleglycerol phosphate <-> H2O + L-Tryptophan + Glyceraldehyde3-phosphate  (cytosol)
   Genes: lil:LA_3288 or lil:LA_3289

19. Creatine amidinohydrolase (rxn01142_c), EC 3.5.3.3
   Creatine + H2O -> Urea + Sarcosine  (cytosol)
   Genes: djj:COP05_06865